De Novo Triacylglycerol Biosynthesis TG(20:3(5Z,8Z,11Z)/22:1(13Z)/22:6(4Z,7Z,10Z,13Z,16Z,19Z)) (SMP0023203, PW024078)

Organism: Homo sapiens
Category: Metabolic

Description
A triglyceride (TG, triacylglycerol, TAG, or triacylglyceride) is an ester derived from glycerol and three fatty acids. Triglycerides are the main constituents of body fat in humans and other animals, as well as vegetable fat. They are also present in the blood to enable the bidirectional transference of adipose fat and blood glucose from the liver, and are a major component of human skin oils. (Wikipedia) De novo biosynthesis of triglycerides is also known as the phosphatidic acid pathway, and it is mainly associated with the liver and adipose tissue. All membrane-localized enzymes are coloured dark green in the image. First, dihydroxyacetone phosphate (or glycerone phosphate) from glycolysis is used by the cytosolic enzyme glycerol-3-phosphate dehydrogenase [NAD(+)] to synthesize sn-glycerol 3-phosphate. Second, the mitochondrial outer membrane enzyme glycerol-3-phosphate acyltransferase esterifies an acyl-group to the sn-1 position of sn-glycerol 3-phosphate to form 1-acyl-sn-glycerol 3-phosphate (lysophosphatidic acid or LPA). The next three steps are localized to the endoplasmic reticulum membrane. The enzyme 1-acyl-sn-glycerol-3-phosphate acyltransferase converts LPA into phosphatidic acid (1,2-diacyl-sn-glycerol 3-phosphate) by esterifying an acyl-group to the sn-2 position of the glycerol backbone. Next, magnesium-dependent phosphatidate phosphatase catalyzes the conversion of phosphatidic acid into diacylglycerol. Last, the enzyme diacylglycerol O-acyltransferase synthesizes triacylglycerol from diacylglycerol and a fatty acyl-CoA.

Steps
1. NADH + Dihydroxyacetone phosphate + Hydrogen Ion => NAD + Glycerol 3-phosphate; enzyme: Glycerol-3-phosphate dehydrogenase [NAD(+)], cytoplasmic (GPD1)
2. Meadoyl-CoA + Glycerol 3-phosphate => Coenzyme A + LPA(20:3(5Z,8Z,11Z)/0:0); enzyme: Glycerol-3-phosphate acyltransferase 1, mitochondrial (GPAM)
3. LPA(20:3(5Z,8Z,11Z)/0:0) + Erucoyl-CoA => Coenzyme A + PA(20:3(5Z,8Z,11Z)/22:1(13Z)); enzyme: 1-acyl-sn-glycerol-3-phosphate acyltransferase alpha (AGPAT1)
4. Water + PA(20:3(5Z,8Z,11Z)/22:1(13Z)) => Phosphate + DG(20:3(5Z,8Z,11Z)/22:1(13Z)/0:0); enzyme: Phosphatidate phosphatase LPIN1 (LPIN1)
5. Docosahexaenoyl-CoA + DG(20:3(5Z,8Z,11Z)/22:1(13Z)/0:0) => Coenzyme A + TG(20:3(5Z,8Z,11Z)/22:1(13Z)/22:6(4Z,7Z,10Z,13Z,16Z,19Z)); enzyme: Diacylglycerol O-acyltransferase 1 (DGAT1)

Linked pathways
Glycolysis via Dihydroxyacetone phosphate

Proteins
Glycerol-3-phosphate acyltransferase 1, mitochondrial (GPAM, Q9HCL2); Glycerol-3-phosphate dehydrogenase [NAD(+)], cytoplasmic (GPD1, P21695); 1-acyl-sn-glycerol-3-phosphate acyltransferase alpha (AGPAT1, Q99943); Diacylglycerol O-acyltransferase 1 (DGAT1, O75907); Phosphatidate phosphatase LPIN1 (LPIN1, Q14693)

Metabolites
Coenzyme A; DG(20:3(5Z,8Z,11Z)/22:1(13Z)/0:0); Dihydroxyacetone phosphate; Docosahexaenoyl-CoA; Erucoyl-CoA; Glycerol 3-phosphate; Hydrogen Ion; LPA(20:3(5Z,8Z,11Z)/0:0); Meadoyl-CoA; NAD; NADH; PA(20:3(5Z,8Z,11Z)/22:1(13Z)); Phosphate; TG(20:3(5Z,8Z,11Z)/22:1(13Z)/22:6(4Z,7Z,10Z,13Z,16Z,19Z)); Water

References
PMID 18238778, PMID 21873652, PMID 16214399, PMID 8944226, PMID 24549054, PMID 7772607, PMID 14702039, PMID 17974005